. (ModelSEED/MicrobiomeNotebooks): Vitamin B6 metabolism
Organism: Agathobacter rectalis ATCC 33656
7 reactions and 6 genes.
The model file names no subsystems; reactions are grouped by the subsystem or pathway that their identifiers have in BiGG, VMH, KEGG or MetaCyc, so a group may be only a fragment of its pathway.

1. NAD-dependent threonine 4-phosphate dehydrogenase (rxn03951_c0), EC 1.1.1.262
   NAD + 4-(Phosphonooxy)-threonine ⇌ NADH + H+ + 2-Amino-3-oxo-4-phosphonooxybutyrate  (cytosol)
   Genes: PDNKFB_06280

2. ATP:pyridoxal 5'-phosphotransferase (rxn00124_c0), EC 2.7.1.35
   ATP + Pyridoxal → ADP + Pyridoxal phosphate + H+  (cytosol)
   Genes: PDNKFB_10305

3. O-Phospho-4-hydroxy-L-threonine phospho-lyase (adding water) (rxn03446_c0), EC 4.2.3.1
   H2O + 4-(Phosphonooxy)-threonine → Phosphate + 4-Hydroxy-L-threonine  (cytosol)
   Genes: PDNKFB_02620

4. ATP:pyridoxine 5'-phosphotransferase (rxn01396_c0), EC 2.7.1.-, 2.7.1.35
   ATP + Pyridoxol → ADP + H+ + Pyridoxine phosphate  (cytosol)
   Genes: PDNKFB_10305

5. ATP:pyridoxal 5'-phosphotransferase (rxn01807_c0), EC 2.7.1.35
   ATP + PM → ADP + H+ + Pyridoxamine phosphate  (cytosol)
   Genes: PDNKFB_10305

6. Pyridoxal 5-phosphate synthase (rxn05144_c0)
   L-Glutamine + Glyceraldehyde3-phosphate + D-Ribulose5-phosphate → 3 H2O + Phosphate + Pyridoxal phosphate + L-Glutamate + H+  (cytosol)
   Genes: PDNKFB_15065 and PDNKFB_15070

7. O-Phospho-4-hydroxy-L-threonine:2-oxoglutarate aminotransferase (rxn03445_c0), EC 2.6.1.52
   2-Oxoglutarate + 4-(Phosphonooxy)-threonine ⇌ L-Glutamate + 2-Oxo-3-hydroxy-4-phosphobutanoate  (cytosol)
   Genes: PDNKFB_03165